Cardiolipin Biosynthesis CL(18:1(9Z)/18:1(11Z)/20:4(5Z,8Z,11Z,14Z)/22:6(4Z,7Z,10Z,13Z,16Z,19Z)) (SMP0029010, PW029887)

Organism: Homo sapiens
Category: Metabolic

Summary
Cardiolipin (CL) is an important component of the inner mitochondrial membrane where it constitutes about 20% of the total lipid composition. It is essential for the optimal function of numerous enzymes that are involved in mitochondrial energy metabolism. (Wikipedia) Cardiolipin biosynthesis occurs mainly in the mitochondria, but there also exists an alternative synthesis route for CDP-diacylglycerol that takes place in the endoplasmic reticulum. This second route may supplement this pathway. All membrane-localized enzymes are coloured dark green in the image. First, dihydroxyacetone phosphate (or glycerone phosphate) from glycolysis is used by the cytosolic enzyme glycerol-3-phosphate dehydrogenase [NAD(+)] to synthesize sn-glycerol 3-phosphate. Second, the mitochondrial outer membrane enzyme glycerol-3-phosphate acyltransferase esterifies an acyl-group to the sn-1 position of sn-glycerol 3-phosphate to form 1-acyl-sn-glycerol 3-phosphate (lysophosphatidic acid or LPA). Third, the enzyme 1-acyl-sn-glycerol-3-phosphate acyltransferase converts LPA into phosphatidic acid (PA or 1,2-diacyl-sn-glycerol 3-phosphate) by esterifying an acyl-group to the sn-2 position of the glycerol backbone. PA is then transferred to the inner mitochondrial membrane to continue cardiolipin synthesis. Fourth, magnesium-dependent phosphatidate cytidylyltransferase catalyzes the conversion of PA into CDP-diacylglycerol. Fifth, CDP-diacylglycerol--glycerol-3-phosphate 3-phosphatidyltransferase synthesizes phosphatidylglycerophosphate (PGP). Sixth, phosphatidylglycerophosphatase and protein-tyrosine phosphatase dephosphorylates PGP to form phosphatidylglycerol (PG). Last, cardiolipin synthase catalyzes the synthesis of cardiolipin by transferring a phosphatidyl group from a second CDP-diacylglycerol to PG. It requires a divalent metal cation cofactor.

Reactions and transport
1. NADH + Dihydroxyacetone phosphate + Hydrogen Ion => NAD + Glycerol 3-phosphate; catalyst: Glycerol-3-phosphate dehydrogenase [NAD(+)], cytoplasmic (GPD1)
2. Oleoyl-CoA + Glycerol 3-phosphate => Coenzyme A + LPA(18:1(9Z)/0:0); catalyst: Glycerol-3-phosphate acyltransferase 1, mitochondrial (GPAM)
3. LPA(18:1(9Z)/0:0) + cis-Vaccenoyl-CoA => Coenzyme A + PA(18:1(9Z)/18:1(11Z)); catalyst: 1-acyl-sn-glycerol-3-phosphate acyltransferase epsilon (AGPAT5)
4. Cytidine triphosphate + PA(18:1(9Z)/18:1(11Z)) => CDP-DG(18:1(9Z)/18:1(11Z)) + Pyrophosphate; catalyst: Phosphatidate cytidylyltransferase 2 (CDS2); EC 2.7.7.41
5. CDP-DG(18:1(9Z)/18:1(11Z)) + Glycerol 3-phosphate => Cytidine monophosphate + PGP(18:1(9Z)/18:1(11Z)); catalyst: CDP-diacylglycerol--glycerol-3-phosphate 3-phosphatidyltransferase, mitochondrial (PGS1); EC 2.7.8.5
6. Water + PGP(18:1(9Z)/18:1(11Z)) => PG(18:1(9Z)/18:1(11Z)) + Phosphate; catalyst: Phosphatidylglycerophosphatase and protein-tyrosine phosphatase 1 (PTPMT1)
7. CDP-DG(20:4(5Z,8Z,11Z,14Z)/22:6(4Z,7Z,10Z,13Z,16Z,19Z)) + PG(18:1(9Z)/18:1(11Z)) => Cytidine monophosphate + CL(18:1(9Z)/18:1(11Z)/20:4(5Z,8Z,11Z,14Z)/22:6(4Z,7Z,10Z,13Z,16Z,19Z)); catalyst: Cardiolipin synthase (CRLS1)

Linked pathways
Glycolysis via Dihydroxyacetone phosphate

Proteins
Phosphatidate cytidylyltransferase 2 (CDS2, O95674); Cardiolipin synthase (CRLS1, Q9UJA2); CDP-diacylglycerol--glycerol-3-phosphate 3-phosphatidyltransferase, mitochondrial (PGS1, Q32NB8); Glycerol-3-phosphate acyltransferase 1, mitochondrial (GPAM, Q9HCL2); Glycerol-3-phosphate dehydrogenase [NAD(+)], cytoplasmic (GPD1, P21695); Phosphatidylglycerophosphatase and protein-tyrosine phosphatase 1 (PTPMT1, Q8WUK0); 1-acyl-sn-glycerol-3-phosphate acyltransferase epsilon (AGPAT5, Q9NUQ2)

Metabolites
CDP-DG(18:1(9Z)/18:1(11Z)); CDP-DG(20:4(5Z,8Z,11Z,14Z)/22:6(4Z,7Z,10Z,13Z,16Z,19Z)); CL(18:1(9Z)/18:1(11Z)/20:4(5Z,8Z,11Z,14Z)/22:6(4Z,7Z,10Z,13Z,16Z,19Z)); Coenzyme A; Cytidine monophosphate; Cytidine triphosphate; Dihydroxyacetone phosphate; Glycerol 3-phosphate; Hydrogen Ion; LPA(18:1(9Z)/0:0); NAD; NADH; Oleoyl-CoA; PA(18:1(9Z)/18:1(11Z)); PG(18:1(9Z)/18:1(11Z)); PGP(18:1(9Z)/18:1(11Z)); Phosphate; Pyrophosphate; Water; cis-Vaccenoyl-CoA

References
PMID 16678169, PMID 21173190, PMID 22409430, PMID 18238778, PMID 16460752, PMID 24549054, PMID 7772607, PMID 14702039, PMID 17974005